AGORA2 Salmonella enterica subsp enterica serovar Newport str CVM 35202: Nucleotide interconversion
Organism: Salmonella enterica subsp enterica serovar Newport str CVM 35202
84 reactions and 68 genes.

reaction | equation | compartment | EC | gene rule | PMID
2,3-Cyclic UMP 3-nucleotidohydrolase | 2,3-cyclic UMP(1-) + H2O -> 3-UMP(2-) + H+ | cytosol | 3.1.4.16 | WP_000589385.1 or SEEN202_RS37345 | -
2,3-Cyclic CMP 3-nucleotidohydrolase | 2,3-Cyclic CMP + H2O -> 3-cmp + H+ | cytosol | 3.1.4.16 | WP_000589385.1 or SEEN202_RS37345 | -
2,3-Cyclic AMP 3-nucleotidohydrolase | 2,3-Cyclic AMP + H2O -> 3-AMP(2-) + H+ | cytosol | 3.1.4.16 | SEEN202_RS37345 or WP_000589385.1 | -
2,3-Cyclic GMP 3-nucleotidohydrolase | 2,3-Cyclic GMP + H2O -> 3-GMP + H+ | cytosol | 3.1.4.16 | SEEN202_RS37345 or WP_000589385.1 | -
Adenylate Kinase | AMP + ATP <-> 2 ADP | cytosol | 2.7.4.3 | 796734.3.4530_17.peg | -
Adentylate Kinase (GTP) | AMP + GTP <-> ADP + GDP | cytosol | 2.7.4.10, 2.7.4.4 | 796734.3.4530_17.peg | -
Adenylate Cyclase | ATP -> 3,5-cyclic AMP(1-) + Diphosphate | cytosol | 4.6.1.1 | (WP_000281718.1 or SEEN202_RS32795 or SEEN202_RS36440) or (WP_000281718.1 or SEEN202_RS32795 or SEEN202_RS36440) | -
3, 5-Cyclic-Nucleotide Phosphodiesterase | 3,5-cyclic AMP(1-) + H2O -> AMP + H+ | cytosol | 3.1.4.17, 3.1.4.53 | SEEN202_RS32700 | -
ADPribose Diphosphatase | ADPribose + H2O -> AMP + 2 H+ + alpha-D-Ribose 5-phosphate | cytosol | 3.6.1.13 | SEEN202_RS32710 | -
AMP nucleosidase | AMP + H2O -> Adenine + alpha-D-Ribose 5-phosphate | cytosol | 3.2.2.4 | WP_000428191.1 or SEEN202_RS40650 | -
Purine-Nucleoside Phosphorylase (Adenosine) | Adenosine + phosphate <-> Adenine + alpha-D-Ribose 1-phosphate | cytosol | 2.4.2.1 | SEEN202_RS38180 or SEEN202_RS44470 or (WP_000224864.1 or WP_001119750.1) | -
Purine-Nucleoside Phosphorylase (Xanthosine) | phosphate + xanthosine <-> alpha-D-Ribose 1-phosphate + Xanthine | cytosol | 2.4.2.-, 2.4.2.1 | SEEN202_RS38180 or SEEN202_RS44470 or (WP_000224864.1 or WP_001119750.1) | -
Ap4A hydrolase | P(1),P(4)-bis(5-adenosyl) tetraphosphate(4-) + H2O -> 2 ADP + 2 H+ | cytosol | 3.6.1.41 | SEEN202_RS28280 | -
3, 5-Bisphosphate Nucleotidase | H2O + adenosine 3,5-bismonophosphate(4-) -> AMP + phosphate | cytosol | 3.1.3.7, 3.1.3.97 | SEEN202_RS37350 | -
3,5-Cyclic-nucleotide 5-nucleotidohydrolase | 3,5-Cyclic nucleotide + H2O <-> Nucleoside 5-phosphate | cytosol | - | SEEN202_RS32700 | -
ATPcytidine 5-Phosphotransferase | ATP + Cytidine -> ADP + CMP + H+ | cytosol | 2.7.1.213, 2.7.1.48 | SEEN202_RS40045 or WP_000132082.1 or (WP_000806780.1 or SEEN202_RS29465) | -
cytidine kinase (GTP) | Cytidine + GTP -> CMP + GDP + H+ | cytosol | 2.7.1.213, 2.7.1.48 | SEEN202_RS40045 or WP_000132082.1 or (WP_000806780.1 or SEEN202_RS29465) | -
Cytidylate Kinase (CMP) | ATP + CMP <-> ADP + CDP | cytosol | 2.7.4.14, 2.7.4.25 | SEEN202_RS48210 or WP_000125007.1 | -
adenylate kinase (CTP) | AMP + CTP <-> ADP + CDP | cytosol | - | 796734.3.4530_17.peg | -
Nucleoside-Diphosphate Kinase (ATP:CDP) | ATP + CDP <-> ADP + CTP | cytosol | 2.7.4.6 | SEEN202_RS27635 or WP_000963846.1 | -
dCTP deaminase | CTP + H2O + H+ -> Ammonium + UTP | cytosol | 3.5.4.13 | WP_001234783.1 or SEEN202_RS40050 | -
CTP Synthase (NH3) | ATP + Ammonium + UTP -> ADP + CTP + 2 H+ + phosphate | cytosol | 6.3.4.2 | SEEN202_RS29345 or (SEEN202_RS33420 or WP_000207657.1) | -
ribonucleoside-triphosphate reductase (CTP) | CTP + Reduced thioredoxin -> dCTP + H2O + Oxidized thioredoxin | cytosol | 1.17.4.2 | SEEN202_RS37490 | -
adenylate kinase (dCTP) | AMP + dCTP <-> ADP + dCDP | cytosol | - | 796734.3.4530_17.peg | -
Cytidylate Kinase (dCMP) | ATP + dCMP <-> ADP + dCDP | cytosol | 2.7.4.13, 2.7.4.14, 2.7.4.25 | WP_000125007.1 or SEEN202_RS48210 | -
Nucleoside-Diphosphate Kinase (ATP:dCDP) | ATP + dCDP <-> ADP + dCTP | cytosol | 2.7.4.6 | SEEN202_RS27635 or WP_000963846.1 | -
dCTP deaminase | dCTP + H2O + H+ -> dUTP + Ammonium | cytosol | 3.5.4.13 | WP_001234783.1 or SEEN202_RS40050 | -
adenylate kinase (dUTP) | AMP + dUTP <-> ADP + dUDP | cytosol | - | 796734.3.4530_17.peg | -
Nucleoside-Diphosphate Kinase (ATP:dUDP) | ATP + dUDP <-> ADP + dUTP | cytosol | 2.7.4.6 | SEEN202_RS27635 or WP_000963846.1 | -
ATP:dUMP Phosphotransferase | ATP + dUMP <-> ADP + dUDP | cytosol | 3.2.1.18 | WP_000046966.1 or SEEN202_RS43295 | -
UTPcytidine 5-phosphotransferase | Cytidine + UTP -> CMP + H+ + UDP | cytosol | 2.7.1.48 | SEEN202_RS40045 or WP_000132082.1 or (WP_000806780.1 or SEEN202_RS29465) | -
Nucleoside-Diphosphate Kinase (ATP:UDP) | ATP + UDP <-> ADP + UTP | cytosol | 2.7.4.6 | 796734.3.426_16.peg | -
ribonucleoside-triphosphate reductase (UTP) | Reduced thioredoxin + UTP -> dUTP + H2O + Oxidized thioredoxin | cytosol | 1.17.4.2 | SEEN202_RS37490 | -
Uridine triphosphate:AMP phosphotransferase | AMP + UTP <-> ADP + UDP | cytosol | 2.7.4.10 | 796734.3.4530_17.peg | -
Ribonucleoside-Diphosphate Reductase (CDP) | CDP + Reduced thioredoxin -> dCDP + H2O + Oxidized thioredoxin | cytosol | 1.17.4.1 | SEEN202_RS39355 or (SEEN202_RS41760 and SEEN202_RS41765 and SEEN202_RS41755) or SEEN202_RS39360 | -
Deoxyguanylate Kinase (dGMP:ATP) | ATP + dGMP <-> ADP + dGDP | cytosol | 2.7.4.12, 2.7.4.13, 2.7.4.8 | (WP_000046966.1 or SEEN202_RS43295) or (WP_000046966.1 or SEEN202_RS43295) | -
adenylate kinase (dGTP) | AMP + dGTP <-> ADP + dGDP | cytosol | - | 796734.3.4530_17.peg | -
Nucleoside-Diphosphate Kinase (ATP:dGDP) | ATP + dGDP <-> ADP + dGTP | cytosol | 2.7.4.6 | SEEN202_RS27635 or WP_000963846.1 | -
Nucleoside triphosphate tripolyhydrolase | dGTP + H2O -> Deoxyguanosine + triphosphate(5-) | cytosol | 3.1.5.1 | WP_000146450.1 | -
adenylate kinase (Inorganic triphosphate) | AMP + triphosphate(5-) <-> ADP + Diphosphate | cytosol | 2.7.4.3 | WP_001220237.1 or SEEN202_RS46885 | -
Deoxyuridine Kinase (ATP:Deoxyuridine) | ATP + Deoxyuridine -> ADP + dUMP + H+ | cytosol | 2.7.1.145, 2.7.1.21 | (SEEN202_RS30255 or WP_000068095.1) or WP_001173663.1 | -
Thymidylate Synthase | dUMP + 5,10-Methylenetetrahydrofolate -> 7,8-Dihydrofolate + dTMP | cytosol | 2.1.1.45 | 796734.3.844_20.peg | -
DTMP Kinase | ATP + dTMP -> ADP + dTDP | cytosol | 2.7.4.12, 2.7.4.13, 2.7.4.9 | SEEN202_RS35680 or WP_000535396.1 | -
adenylate kinase (dTTP) | AMP + dTTP <-> ADP + dTDP | cytosol | - | 796734.3.4530_17.peg | -
Nucleoside-Diphosphate Kinase (ATP:dTDP) | ATP + dTDP <-> ADP + dTTP | cytosol | 2.7.4.6 | SEEN202_RS27635 or WP_000963846.1 | -
Deoxyuridine Phosphorylase | Deoxyuridine + phosphate <-> 2-Deoxy-D-ribose 1-phosphate + uracil | cytosol | 2.4.2.1, 2.4.2.2, 2.4.2.3, 2.4.2.4 | SEEN202_RS38180 or (WP_001119750.1 or WP_000224864.1) | -
guanosine-5-triphosphate,3-diphosphate diphosphatase | Guanosine 3-diphosphate 5-triphosphate + H2O -> H+ + phosphate + Guanosine 3,5-bis(diphosphate) | cytosol | 3.6.1.40 | SEEN202_RS36565 or WP_001089448.1 | -
guanosine-3,5-bis(diphosphate) 3-diphosphatase | H2O + Guanosine 3,5-bis(diphosphate) -> GDP + Diphosphate | cytosol | 3.1.7.2 | SEEN202_RS29365 or SEEN202_RS43305 | -
Inosine hydrolase | H2O + Inosine -> Hypoxanthine + D-ribose | cytosol | 3.2.2.8 | SEEN202_RS38575 | -
Nucleoside-Diphosphate Kinase (ATP:GDP) | ATP + GDP <-> ADP + GTP | cytosol | 2.7.4.6 | SEEN202_RS27635 or WP_000963846.1 | -
Nucleoside-Diphosphate Kinase (ATP:DIDP) | ATP + dIDP <-> ADP + dITP(4-) | cytosol | 2.7.4.6 | WP_000963846.1 | -
ATP:nucleoside-phosphate phosphotransferase | ATP + Nucleoside phosphate <-> ADP + Nucleoside diphosphate | cytosol | - | WP_000046966.1 or SEEN202_RS43295 | -
5-Nucleotidase (dAMP) | dAMP(2-) + H2O -> 2-deoxyadenosine + phosphate | cytosol | 3.1.3.5, 3.1.3.89 | SEEN202_RS38490 or SEEN202_RS26170 or SEEN202_RS46915 | -
Deoxyadenosine Deaminase | 2-deoxyadenosine + H2O + H+ -> Deoxyinosine + Ammonium | cytosol | 3.5.4.4 | SEEN202_RS31050 or WP_000565569.1 | -
5-Nucleotidase (AMP) | AMP + H2O -> Adenosine + phosphate | cytosol | 3.1.3.5 | SEEN202_RS46915 or SEEN202_RS26170 or SEEN202_RS38490 | -
Adenosine Kinase | Adenosine + ATP -> ADP + AMP + H+ | cytosol | 2.7.1.20, 2.7.1.74 | SEEN202_RS28020 or WP_001270926.1 | -
5-Nucleotidase (dGMP) | dGMP + H2O -> Deoxyguanosine + phosphate | cytosol | 3.1.3.5, 3.1.3.89 | SEEN202_RS46915 or SEEN202_RS26170 or SEEN202_RS38490 | -
3, 5-Cyclic-Nucleotide Phosphodiesterase | 3,5-cyclic GMP(1-) + H2O -> GMP + H+ | cytosol | 3.1.4.17, 3.1.4.35 | SEEN202_RS32700 | -
Guanylate Kinase (GMP:ATP) | ATP + GMP <-> ADP + GDP | cytosol | 2.7.4.8 | (WP_000046966.1 or SEEN202_RS43295) or (WP_000046966.1 or SEEN202_RS43295) | -
guanylate kinase (GMPdATP) | dATP + GMP <-> dADP + GDP | cytosol | 2.7.4.8 | SEEN202_RS43295 or WP_000046966.1 | -
adenylate kinase (dATP) | AMP + dATP <-> ADP + dADP | cytosol | - | 796734.3.4530_17.peg | -
Nucleoside-Diphosphate Kinase (ATP:dADP) | ATP + dADP <-> ADP + dATP | cytosol | 2.7.4.6 | SEEN202_RS27635 or WP_000963846.1 | -
ATP:AMP Phosphotransferase Ec:2.7.4.11 | ATP + dAMP(2-) <-> ADP + dADP | cytosol | 2.7.4.11 | SEEN202_RS46885 or WP_001220237.1 | -
GMP Reductase | GMP + 2 H+ + NADPH -> IMP + NADP+ + Ammonium | cytosol | 1.7.1.7 | 796734.3.509.peg | -
Adenylosuccinate Synthase | L-aspartate + GTP + IMP -> N6-(1,2-Dicarboxyethyl)-AMP + GDP + 2 H+ + phosphate | cytosol | 6.3.4.4 | 796734.3.2450.peg | -
IMP Dehydrogenase | H2O + IMP + NAD+ -> H+ + NADH + Xanthosine 5-phosphate | cytosol | 1.1.1.205 | 796734.3.3916_19.peg | -
GMP Synthase | ATP + L-glutamine + H2O + Xanthosine 5-phosphate -> AMP + L-glutamate + GMP + 2 H+ + Diphosphate | cytosol | 6.3.5.2 | 796734.3.3915_17.peg | -
5-Nucleotidase (GMP) | GMP + H2O -> Guanosine + phosphate | cytosol | 3.1.3.5 | SEEN202_RS46915 or SEEN202_RS26170 or SEEN202_RS38490 | -
Guanosine ribohydrolase | Guanosine + H2O -> Guanine + D-ribose | cytosol | 3.2.2.1 | SEEN202_RS38575 | -
guanosine kinase | ATP + Guanosine -> ADP + GMP + H+ | cytosol | 2.7.1.73 | SEEN202_RS46900 | -
Guanosine Aminohydrolase | Guanosine + H2O + H+ <-> Ammonium + xanthosine | cytosol | 3.5.4.15 | SEEN202_RS40275 | -
Xanthosine hydrolase | H2O + xanthosine -> D-ribose + Xanthine | cytosol | 3.2.2.8 | SEEN202_RS38575 | -
5-Nucleotidase (XMP) | H2O + Xanthosine 5-phosphate -> phosphate + xanthosine | cytosol | 3.1.3.5 | SEEN202_RS38490 or SEEN202_RS26170 or SEEN202_RS46915 | -
Ribonucleoside-Diphosphate Reductase (ADP) | ADP + Reduced thioredoxin -> dADP + H2O + Oxidized thioredoxin | cytosol | 1.17.4.1 | SEEN202_RS39355 or (SEEN202_RS41765 and SEEN202_RS41755 and SEEN202_RS41760) or SEEN202_RS39360 | -
Ribonucleoside-Diphosphate Reductase (GDP) | GDP + Reduced thioredoxin -> dGDP + H2O + Oxidized thioredoxin | cytosol | 1.17.4.1 | SEEN202_RS39355 or (SEEN202_RS41760 and SEEN202_RS41765 and SEEN202_RS41755) or SEEN202_RS39360 | -
Ribonucleoside-Diphosphate Reductase (UDP) | Reduced thioredoxin + UDP -> dUDP + H2O + Oxidized thioredoxin | cytosol | 1.17.4.1 | SEEN202_RS39355 or (SEEN202_RS41765 and SEEN202_RS41755 and SEEN202_RS41760) or SEEN202_RS39360 | -
ribonucleoside-triphosphate reductase (ATP) | ATP + Reduced thioredoxin -> dATP + H2O + Oxidized thioredoxin | cytosol | 1.17.4.2 | SEEN202_RS37490 | -
ribonucleoside-triphosphate reductase (GTP) | GTP + Reduced thioredoxin -> dGTP + H2O + Oxidized thioredoxin | cytosol | 1.17.4.2 | SEEN202_RS37490 | -
Sulfate Adenylyltransferase | ATP + H+ + sulfate -> 5-adenylyl sulfate(2-) + Diphosphate | cytosol | 2.7.7.4 | 796734.3.769_9.peg or 796734.3.770_10.peg | -
Adenylyl-Sulfate Kinase | 5-adenylyl sulfate(2-) + ATP -> ADP + H+ + Phosphoadenosine phosphosulfate | cytosol | 2.7.1.25 | 796734.3.768.peg | -
Thymidine Kinase (ATP:Thymidine) | ATP + Thymidine -> ADP + dTMP + H+ | cytosol | 2.7.1.145, 2.7.1.21 | (WP_000068095.1 or SEEN202_RS30255) or WP_001173663.1 | -
UMP Kinase | ATP + UMP <-> ADP + UDP | cytosol | 2.7.4.14, 2.7.4.22, 2.7.4.4 | (SEEN202_RS46885 or WP_001220237.1) or (WP_000046966.1 or SEEN202_RS43295) | -
ITPcytidine 5-phosphotransferase | Cytidine + ITP(3-) -> CMP + H+ + IDP(3-) | cytosol | 2.7.4.14 | (WP_000125007.1 or SEEN202_RS48210) or (WP_000806780.1 or SEEN202_RS29465) | -
Nucleoside-Diphosphate Kinase (ATP:IDP) | ATP + IDP(3-) <-> ADP + ITP(3-) | cytosol | 2.7.4.6 | SEEN202_RS27635 or WP_000963846.1 | -